Cardiolipin Biosynthesis CL(10:0/15:1(11Z)/20:0/23:1(11Z)) (SMP0004189, PW004987)

Organism: Saccharomyces cerevisiae
Category: Metabolite Pathway / Metabolic

Summary
The biosynthesis of cardiolipin (CL) begins in the endoplasmic reticulum. Glycerone phosphate interacts with an NADPH resulting in the release of NADP and glycerol 3-phosphate. Glycerol 3-phosphate reacts with glycerol-3-phosphate O-acyltransferase resulting in the release of 1-acyl-sn-glycerol 3-phosphate (lysophosphatidic acid or LysoPA). The resulting compound reacts with an acyl-CoA via lysophosphatidate acyltransferase, resulting in the release of a phosphatidic acid (PA or 1,2-diacyl-sn-glycerol 3-phosphate). Phosphatidic acid is transported to the mitochondrial outer membrane. Once in, it gets transported into the mitochondrial inner membrane. The phosphatidic acid reacts with cytidine triphosphate through a phosphatidate cytidyltransferase resulting in the release of a CDP-diacylglycerol (CDP-DG). The resulting compound reacts with a glycerol 3-phosphate through a CDP-diacylglycerol-glycerol-3-phosphate 3-phosphatidyltransferase resulting in the release of cytidine monophosphate and phosphatidylglycerophosphate (PGP). PGP reacts with phosphatidylglycerophosphatase GEP4 resulting in the release of phosphatidylglycerol (PG). PG reacts with a CDP-DG through a cardiolipin synthase resulting in the release of CL and cytidine monophosphate. Cardiolipin remodelling begins with the removal of an acyl chain to form 1-monolysocardiolipin (1-MLCL) via the lipase Cld1p. This is followed by the enzyme Taz1p transferring an acyl chain from a phospholipid (e.g. phosphatidylcholine) to reform cardiolipin.

Reactions
1. Hydrogen Ion + Glycerone phosphate + NADPH => NADP + Glycerol 3-phosphate
2. (2E)-Hexadecenoyl-CoA + Glycerol 3-phosphate => Coenzyme A + 1-palmitoylglycerol 3-phosphate; enzyme: Glycerol-3-phosphate O-acyltransferase (GPT2, SCT1)
3. Palmityl-CoA + 1-palmitoylglycerol 3-phosphate => Coenzyme A + PA(10:0/15:1(11Z)); enzyme: oleoyl-CoA: lysophosphatidate acyltransferase (LOA1, ALE1, TGL4, SLC1, TGL5)
4. Transport: PA(10:0/15:1(11Z)) [Mitochondrial Outer Membrane] => PA(10:0/15:1(11Z)) [Inner Membrane]; transporter: Ups1/Mdm35p heterodimer (UPS1, MDM35)
5. Transport: PA(10:0/15:1(11Z)) [Endoplasmic Reticulum] => PA(10:0/15:1(11Z)) [Mitochondrial Outer Membrane]; transporter: ERMES COMPLEX (MMM1, MDM12, MDM10, MDM34)
6. Cytidine triphosphate + Hydrogen Ion + PA(10:0/15:1(11Z)) => Pyrophosphate + CDP-DG(10:0/15:1(11Z)); enzyme: Phosphatidate cytidylyltransferase (CDS1, TAM41); EC 2.7.7.41
7. Glycerol 3-phosphate + CDP-DG(10:0/15:1(11Z)) => Cytidine monophosphate + PGP(16:0/16:0) + Hydrogen Ion; enzyme: CDP-diacylglycerol--glycerol-3-phosphate 3-phosphatidyltransferase (PGS1); EC 2.7.8.5
8. Water + PGP(16:0/16:0) => PG(16:0/16:0) + Phosphate; enzyme: Phosphatidylglycerophosphatase GEP4, mitochondrial (GEP4); EC 3.1.3.27
9. PG(16:0/16:0) + CDP-DG(20:0/23:1(11Z)) => Cytidine monophosphate + Hydrogen Ion + CL(10:0/15:1(11Z)/20:0/23:1(11Z)); enzyme: Cardiolipin synthase (CMP-forming) (CRD1); EC 2.7.8.41
10. CL(10:0/15:1(11Z)/20:0/23:1(11Z)) => CL(10:0/15:1(11Z)/20:0/23:1(11Z)) (the change is not specified)
11. CL(10:0/15:1(11Z)/20:0/23:1(11Z)) => 1-MLCL(0:0/16:0/16:0/16:0); enzyme: lipase Cldp1 (CENPK1137D_3078)
12. 1-MLCL(0:0/16:0/16:0/16:0) => 2-MLCL(16:0/16:0/16:0/0:0)
13. 2-MLCL(16:0/16:0/16:0/0:0) => 2-MLCL(16:0/16:0/16:0/0:0) (the change is not specified)
14. 2-MLCL(16:0/16:0/16:0/0:0) => CL(10:0/15:1(11Z)/20:0/23:1(11Z)); enzyme: transacylase Taz1p (CENPK1137D_1833)

Proteins
Glycerol-3-phosphate O-acyltransferase 2 (GPT2, P36148); Glycerol-3-phosphate O-acyltransferase 1 (SCT1, P32784); acyl-CoA:lyso-phospholipid acyltransferase (ALE1, Q08548); Probable 1-acyl-sn-glycerol-3-phosphate acyltransferase (SLC1, P33333); Lipase 4 (TGL4, P36165); Lysophosphatidic acid:oleoyl-CoA acyltransferase 1 (LOA1, Q06508); Lipase 5 (TGL5, Q12043); CDP-diacylglycerol--glycerol-3-phosphate 3-phosphatidyltransferase (PGS1, P25578); Phosphatidate cytidylyltransferase, mitochondrial (TAM41, P53230); Phosphatidylglycerophosphatase GEP4, mitochondrial (GEP4, P38812); Protein UPS1, mitochondrial (UPS1, Q05776); Mitochondrial distribution and morphology protein 34 (MDM34, P53083); Phosphatidate cytidylyltransferase (CDS1, P38221); Mitochondrial distribution and morphology protein 35 (MDM35, O60200); Maintenance of mitochondrial morphology protein 1 (MMM1, P41800); Mitochondrial distribution and morphology protein 10 (MDM10, P18409); Mitochondrial distribution and morphology protein 12 (MDM12, Q92328); Cardiolipin synthase (CMP-forming) (CRD1, Q07560); lipase Cldp1 (CENPK1137D_3078, N1P9W4); transacylase Taz1p (CENPK1137D_1833, N1NWI7)

Metabolites
(2E)-Hexadecenoyl-CoA; 1-MLCL(0:0/16:0/16:0/16:0); 1-palmitoylglycerol 3-phosphate; 2-MLCL(16:0/16:0/16:0/0:0); CDP-DG(10:0/15:1(11Z)); CDP-DG(20:0/23:1(11Z)); CL(10:0/15:1(11Z)/20:0/23:1(11Z)); Coenzyme A; Cytidine monophosphate; Cytidine triphosphate; Glycerol 3-phosphate; Glycerone phosphate; Hydrogen Ion; NADP; NADPH; PA(10:0/15:1(11Z)); PG(16:0/16:0); PGP(16:0/16:0); Palmityl-CoA; Phosphate; Pyrophosphate; Water

References
PMID 8196651, PMID 7961476, PMID 15210723, PMID 7476212, PMID 8789261, PMID 9169874, PMID 11544256, PMID 8196765, PMID 24374639, PMID 7608137, PMID 1332308, PMID 8972579, PMID 8203164